One subsystem of Pseudomonas_SEED_model (SystemsBioinformatics/pub-data), a genome-scale metabolic model of Pseudomonas putida KT2440: 11 reactions and 15 genes.
The model file names no subsystems; reactions are grouped by the subsystem or pathway that their identifiers have in BiGG, VMH, KEGG or MetaCyc, so a group may be only a fragment of its pathway.

1. S malate NAD plus oxidoreductase, EC 1.1.1.299, 1.1.1.37
   L-Malate + NAD ⇌ H+ + Oxaloacetate + NADH  (cytosol_0)
   Genes: (PP_0654 or PP_2835) or (PP_2835 or PP_0654)
   Note: PROTEIN_ASSOCIATION:((PP_0654 or PP_2835) or (PP_2835 or PP_0654))

2. acetyl CoA oxaloacetate C acetyltransferase thioester hydrolysing, EC 2.3.3.1, 2.3.3.16, 2.3.3.3
   Acetyl-CoA + H2O + Oxaloacetate → H+ + CoA + Citrate  (cytosol_0)
   Genes: PP_4194 or PP_1025
   Note: PROTEIN_ASSOCIATION:(PP_4194 or PP_1025)

3. citrate hydro lyase cis aconitate forming, EC 4.2.1.3, 4.2.1.4
   Citrate ⇌ H2O + cis-Aconitate  (cytosol_0)
   Genes: PP_2339 or (PP_2112 and PP_2339)
   Note: PROTEIN_ASSOCIATION:(PP_2339 or (PP_2112 and PP_2339))

4. isocitrate hydro lyase cis aconitate forming, EC 4.2.1.3
   Isocitrate ⇌ H2O + cis-Aconitate  (cytosol_0)
   Genes: PP_2339 or (PP_2339 and PP_2112)
   Note: PROTEIN_ASSOCIATION:(PP_2339 or (PP_2339 and PP_2112))

5. Succinate CoA ligase ADP forming, EC 6.2.1.5
   ATP + CoA + Succinate ⇌ ADP + Phosphate + Succinyl-CoA  (cytosol_0)
   Genes: PP_4185 and PP_4186
   Note: PROTEIN_ASSOCIATION:(PP_4185 and PP_4186)

6. succinyl CoA enzyme N6 dihydrolipoyllysine S succinyltransferase, EC 2.3.1.61
   Dihydrolipoamide + Succinyl-CoA ⇌ CoA + S-Succinyldihydrolipoamide  (cytosol_0)
   Genes: PP_4188
   Note: PROTEIN_ASSOCIATION:PP_4188

7. R03316, EC 1.2.4.2
   Lipoamide + 3-Carboxy-1-hydroxypropyl-ThPP ⇌ TPP + S-Succinyldihydrolipoamide  (cytosol_0)
   Genes: PP_4189
   Note: PROTEIN_ASSOCIATION:PP_4189

8. R00621, EC 1.2.4.2
   H+ + TPP + 2-Oxoglutarate → CO2 + 3-Carboxy-1-hydroxypropyl-ThPP  (cytosol_0)
   Genes: PP_4189
   Note: PROTEIN_ASSOCIATION:PP_4189

9. S malate hydro lyase fumarate forming, EC 4.2.1.2
   L-Malate ⇌ Fumarate + H2O  (cytosol_0)
   Genes: PP_0897 or (PP_0944 or PP_1755)
   Note: PROTEIN_ASSOCIATION:(PP_0897 or (PP_0944 or PP_1755))

10. Isocitrate NADP plus oxidoreductase, EC 1.1.1.42
   NADP + Isocitrate ⇌ H+ + NADPH + Oxalosuccinate  (cytosol_0)
   Genes: PP_4012 or PP_4011
   Note: PROTEIN_ASSOCIATION:(PP_4012 or PP_4011)

11. oxalosuccinate carboxy lyase 2 oxoglutarate forming, EC 1.1.1.42, 4.1.1.-
   H+ + Oxalosuccinate → CO2 + 2-Oxoglutarate  (cytosol_0)
   Genes: PP_4011 or PP_4012
   Note: PROTEIN_ASSOCIATION:(PP_4011 or PP_4012)

Genes: PP_4011, PP_4012, PP_4189, PP_4188, PP_0654, PP_2835, PP_4185, PP_4186, PP_0897, PP_0944, PP_1755, PP_2339, PP_2112, PP_4194, PP_1025

Subsystem: Citrate cycle (TCA cycle)